Formaldehyde assimilation: Ribulose monophosphate pathway in Pseudomonas aeruginosa PAO1
Subsystem of Pseudomonas_aeruginosa_PAO1_SEED_model (yw595/SEED), a genome-scale metabolic model of Pseudomonas aeruginosa PAO1. It holds 7 reactions and 8 genes.

reaction | equation | compartment | EC | gene rule | PMID
D-Glucose-6-phosphate ketol-isomerase | D-glucose-6-phosphate <-> D-fructose-6-phosphate | cytosol | 5.3.1.9 | peg.4730 | -
L-Glutamine:D-fructose-6-phosphate aminotransferase (hexose | L-Glutamine + D-fructose-6-phosphate <-> L-Glutamate + D-Glucosamine phosphate | cytosol | 2.6.1.16 | peg.5546 | -
beta-D-Glucose 6-phosphate ketol-isomerase | beta-D-Glucose 6-phosphate <-> D-fructose-6-phosphate | cytosol | 5.3.1.9 | peg.4730 | -
D-Glucose-6-phosphate:NADP+ 1-oxoreductase | NADP + D-glucose-6-phosphate <-> NADPH + H+ + 6-phospho-D-glucono-1-5-lactone | cytosol | 1.1.1.363, 1.1.1.49 | (peg.3183) or (peg.5436) | -
D-Fructose-1,6-bisphosphate D-glyceraldehyde-3-phosphate-lyase | D-fructose-1,6-bisphosphate <-> Glycerone-phosphate + Glyceraldehyde3-phosphate | cytosol | 4.1.2.13 | peg.556 | -
2-dehydro-3-deoxy-D-gluconate-6-phosphate | 2-Keto-3-deoxy-6-phosphogluconate <-> Pyruvate + Glyceraldehyde3-phosphate | cytosol | 4.1.2.-, 4.1.2.14 | (peg.3131) or (peg.3181) | -
6-Phospho-D-gluconate hydro-lyase | 6-Phospho-D-gluconate -> H2O + 2-Keto-3-deoxy-6-phosphogluconate | cytosol | 4.2.1.12 | peg.3194 | -